One subsystem of AGORA2 Bacillus cereus 03BB108, a genome-scale metabolic model of Bacillus cereus 03BB108, version 2.01: 200 reactions and 86 genes (part 1 of 2).

1. 1-Alkyl-2-acylglycerol: choline phosphotransferase
   1-alkyl 2-acylglycerol + CDPcholine ⇌ 1-alkyl 2-acylglycerol 3-phosphocholine + CMP + H2O + H+  (cytosol)
   Genes: WP_000312655.1

2. anteisoheptadecanoyl-UDP-glucosyltransferase (monoglucosyl)
   1,2-Dianteisoheptadecanoyl-sn-glycerol + UDPglucose ⇌ H+ + Monoglucosyl-1,2 dianteisoheptadecanoylglycerol + UDP  (cytosol)
   Genes: AK40_RS27150
   MetaNetX MNXR80529

3. anteisoheptadecanoyl-UDP-glucosyltransferase (diglucosyl)
   Monoglucosyl-1,2 dianteisoheptadecanoylglycerol + UDPglucose ⇌ Diglucosyl-1,2 dianteisoheptadecanoylglycerol + H+ + UDP  (cytosol)
   Genes: AK40_RS27150
   MetaNetX MNXR80520

4. 14-methyl-hexa-decanoyl-ACP[acyl-carrier-protein] transferase, EC 2.3.1.180
   14-methyl-hexa-decanoyl-ACP + CoA ⇌ acyl carrier protein + fa12coa,Anteiso-C17:0 CoA Anteisoheptadecanoyl-CoA  (cytosol)
   Genes: WP_000516949.1 or AK40_RS16040
   MetaNetX MNXR53361

5. 2-methylbutanoyl-CoA[acyl-carrier-protein] transferase, EC 2.3.1.180
   2-methylbutanoyl-CoA(4-) + acyl carrier protein ⇌ 2-methylbutanoyl-ACP,2-methylbutyryl-ACP + CoA  (cytosol)
   Genes: WP_000516949.1 or AK40_RS16040
   MetaNetX MNXR53357

6. 12-methyl-tetra-decanoyl-ACP[acyl-carrier-protein] transferase, EC 2.3.1.180
   12-methyl-tetra-decanoyl-ACP + CoA ⇌ acyl carrier protein + fa4coa,Anteiso-C15:0 CoA Anteisopentadecanoyl-CoA  (cytosol)
   Genes: WP_000516949.1 or AK40_RS16040
   MetaNetX MNXR53360

7. 2-methylpropionyl-CoA[acyl-carrier-protein] transferase, EC 2.3.1.180
   acyl carrier protein + isobutyryl-CoA(4-) ⇌ 2-methylpropionyl-ACP,isobutyryl-ACP + CoA  (cytosol)
   Genes: WP_000516949.1 or AK40_RS16040
   MetaNetX MNXR53359

8. 14-methyl-pentadecanoyl-ACP[acyl-carrier-protein] transferase, EC 2.3.1.180
   14-methyl-pentadecanoyl-ACP + CoA ⇌ acyl carrier protein + fa6coa,Iso-C16:0 CoA Isohexadecanoyl-CoA  (cytosol)
   Genes: WP_000516949.1 or AK40_RS16040
   MetaNetX MNXR53365

9. 15-methyl-hexa-decanoyl-ACP[acyl-carrier-protein] transferase, EC 2.3.1.180
   15-methyl-hexa-decanoyl-ACP + CoA ⇌ acyl carrier protein + fa11coa, Iso-C17:0 CoA Isoheptadecanoyl-CoA  (cytosol)
   Genes: WP_000516949.1 or AK40_RS16040
   MetaNetX MNXR53363

10. 13-methyl-tetra-decanoyl-ACP[acyl-carrier-protein] transferase, EC 2.3.1.180
   13-methyl-tetra-decanoyl-ACP + CoA ⇌ acyl carrier protein + fa3coa,Iso-C15:0 CoA Isopentadecanoyl-CoA  (cytosol)
   Genes: AK40_RS16040 or WP_000516949.1
   MetaNetX MNXR53362

11. 12-methyl-tridecanoyl-ACP[acyl-carrier-protein] transferase, EC 2.3.1.180
   12-methyl-tridecanoyl-ACP + CoA ⇌ acyl carrier protein + fa1coa,Iso-C14:0 CoA Isotetradecanoyl-CoA  (cytosol)
   Genes: WP_000516949.1 or AK40_RS16040
   MetaNetX MNXR53364

12. 3-methylbutanoyl-CoA[acyl-carrier-protein] transferase, EC 2.3.1.180
   acyl carrier protein + Isovaleryl-CoA ⇌ 3-methylbutanoyl-ACP,isovaleryl-ACP + CoA  (cytosol)
   Genes: AK40_RS16040 or WP_000516949.1
   MetaNetX MNXR53358

13. hexadecanoyl-ACP[acyl-carrier-protein] transferase, EC 2.3.1.180
   CoA + Palmitoyl-ACP (n-C16:0ACP) ⇌ acyl carrier protein + Palmitoyl-CoA (n-C16:0CoA)  (cytosol)
   Genes: WP_000516949.1 or AK40_RS16040
   MetaNetX MNXR78083

14. stearyl-ACP[acyl-carrier-protein] transferase, EC 2.3.1.180
   CoA + Octadecanoyl-ACP (n-C18:0ACP) ⇌ acyl carrier protein + Stearoyl-CoA (n-C18:0CoA)  (cytosol)
   Genes: AK40_RS16040 or WP_000516949.1
   MetaNetX MNXR53368

15. tetradecanoyl-ACP[acyl-carrier-protein] transferase, EC 2.3.1.180
   CoA + Myristoyl-ACP (n-C14:0ACP) ⇌ acyl carrier protein + Tetradecanoyl-CoA (n-C14:0CoA)  (cytosol)
   Genes: WP_000516949.1 or AK40_RS16040
   MetaNetX MNXR53366

16. myristoyl-1-acylglycerol-3-phosphate O-acyltransferase, EC 2.3.1.51
   1-tetradecanoyl-sn-glycerol 3-phosphate + Tetradecanoyl-CoA (n-C14:0CoA) → CoA + 1,2-ditetradecanoyl-sn-glycerol 3-phosphate  (cytosol)
   Genes: WP_000616588.1 or AK40_RS25780 or WP_000277772.1 or AK40_RS08090
   MetaNetX MNXR94333

17. CDP-diacylglycerol synthetase (n-C14:0), EC 2.7.7.41
   CTP + H+ + 1,2-ditetradecanoyl-sn-glycerol 3-phosphate → CDP-1,2-ditetradecanoylglycerol + Diphosphate  (cytosol)
   Genes: AK40_RS15890 or WP_000813583.1
   MetaNetX MNXR82152

18. Phosphatidylglycerol synthase (n-C14:0), EC 2.7.8.5
   CDP-1,2-ditetradecanoylglycerol + Glycerol 3-phosphate → CMP + H+ + Phosphatidylglycerophosphate (ditetradecanoyl, n-C14:0)  (cytosol)
   Genes: WP_001052973.1 or AK40_RS15675
   MetaNetX MNXR69693

19. phosphatidylglycerol phosphate phosphatase (n-C14:0), EC 3.1.3.27
   H2O + Phosphatidylglycerophosphate (ditetradecanoyl, n-C14:0) → Phosphatidylglycerol (ditetradecanoyl, n-C14:0) + phosphate  (cytosol)
   Genes: WP_000665104.1 or (AK40_RS31190 or AK40_RS08410 or AK40_RS20795)
   MetaNetX MNXR94243

20. myristoyl-cardiolipin synthase, EC 2.7.8.-
   2 Phosphatidylglycerol (ditetradecanoyl, n-C14:0) ⇌ cardiolipin (tetratetradecanoyl, n-C14:0) + Glycerol  (cytosol)
   Genes: AK40_RS07080 or AK40_RS23895 or AK40_RS30705 or AK40_RS27800 or AK40_RS05850 or WP_000591902.1
   MetaNetX MNXR94338

21. palmitoyl-cardiolipin synthase, EC 2.7.8.-
   2 Phosphatidylglycerol (dihexadecanoyl, n-C16:0) ⇌ cardiolipin (tetrahexadecanoyl, n-C16:0) + Glycerol  (cytosol)
   Genes: WP_000591902.1 or AK40_RS05850 or AK40_RS27800 or AK40_RS30705 or AK40_RS23895 or AK40_RS07080
   MetaNetX MNXR80553

22. stearoyl-cardiolipin synthase, EC 2.7.8.-
   2 Phosphatidylglycerol (dioctadecanoyl, n-C18:0) ⇌ cardiolipin (tetraoctadecanoyl, n-C18:0) + Glycerol  (cytosol)
   Genes: AK40_RS27800 or AK40_RS30705 or AK40_RS05850 or WP_000591902.1 or AK40_RS07080 or AK40_RS23895
   MetaNetX MNXR80555

23. anteisopentadecanoyl-cardiolipin synthase, EC 2.7.8.-
   2 Phosphatidylglycerol (12-methyl-tetradecanoyl, anteiso-C15) ⇌ cardiolipin (12-methyl-tetradecanoyl, anteiso-C15) + Glycerol  (cytosol)
   Genes: AK40_RS23895 or AK40_RS07080 or AK40_RS05850 or WP_000591902.1 or AK40_RS27800 or AK40_RS30705
   MetaNetX MNXR80560

24. anteisoheptadecanoyl-cardiolipin synthase, EC 2.7.8.-
   2 Phosphatidylglycerol (14-methyl-hexadecanoyl, anteiso-C17) ⇌ cardiolipin (14-methyl-hexadecanoyl, anteiso-C17) + Glycerol  (cytosol)
   Genes: AK40_RS23895 or AK40_RS07080 or AK40_RS05850 or WP_000591902.1 or AK40_RS30705 or AK40_RS27800
   MetaNetX MNXR80557

25. isotetradecanoyl-cardiolipin synthase, EC 2.7.8.-
   2 Phosphatidylglycerol (12-methyltridecanoyl, iso-C14) ⇌ cardiolipin (12-methyl-tridecanoyl, iso-C14) + Glycerol  (cytosol)
   Genes: AK40_RS23895 or AK40_RS07080 or AK40_RS05850 or WP_000591902.1 or AK40_RS27800 or AK40_RS30705
   MetaNetX MNXR80558

26. isopentadecanoyl-cardiolipin synthase, EC 2.7.8.-
   2 Phosphatidylglycerol (13-methyltetradecanoyl, iso-C15) ⇌ cardiolipin (13-methyl-tetradecanoyl, iso-C15) + Glycerol  (cytosol)
   Genes: AK40_RS05850 or WP_000591902.1 or AK40_RS27800 or AK40_RS30705 or AK40_RS07080 or AK40_RS23895
   MetaNetX MNXR80559

27. isohexadecanoyl-cardiolipin synthase, EC 2.7.8.-
   2 Phosphatidylglycerol (14-methylpentadecanoyl, iso-C16) ⇌ cardiolipin (14-methyl-pentadecanoyl, iso-C16) + Glycerol  (cytosol)
   Genes: AK40_RS07080 or AK40_RS23895 or AK40_RS05850 or WP_000591902.1 or AK40_RS30705 or AK40_RS27800
   MetaNetX MNXR80561

28. isoheptadecanoyl-cardiolipin synthase, EC 2.7.8.-
   2 Phosphatidylglycerol (15-methyl-hexadecanoyl, iso-C17) ⇌ cardiolipin (15-methyl-hexadecanoyl, iso-C17) + Glycerol  (cytosol)
   Genes: AK40_RS23895 or AK40_RS07080 or AK40_RS05850 or WP_000591902.1 or AK40_RS30705 or AK40_RS27800
   MetaNetX MNXR80556

29. Glycerol Kinase, EC 2.7.1.30
   ATP + Glycerol → ADP + Glycerol 3-phosphate + H+  (cytosol)
   Genes: AK40_RS29935 or WP_000759987.1
   Rhea 21647; KEGG R00847; MetaNetX MNXR100348

30. glycerol-3-phosphate acyltransferase (C12:0), EC 2.3.1.15
   Dodecanoyl-ACP (n-C12:0ACP) + Glycerol 3-phosphate → 1-acyl-sn-glycerol 3-phosphate(2-) + acyl carrier protein  (cytosol)
   Genes: (WP_000610858.1 or WP_001994700.1) or (AK40_RS16045 and AK40_RS14800)
   MetaNetX MNXR55513

31. 1-tetradecanoyl-sn-glycerol 3-phosphate O-acyltransferase (n-C12:0), EC 2.3.1.51
   1-acyl-sn-glycerol 3-phosphate(2-) + Dodecanoyl-ACP (n-C12:0ACP) → acyl carrier protein + 1,2-didodecanoyl-sn-glycerol 3-phosphate  (cytosol)
   Genes: WP_000616588.1 or AK40_RS25780 or WP_000277772.1 or AK40_RS08090
   MetaNetX MNXR68311

32. CDP-diacylglycerol synthetase (n-C12:0), EC 2.7.7.41
   CTP + H+ + 1,2-didodecanoyl-sn-glycerol 3-phosphate → CDP-1,2-didodecanoylglycerol + Diphosphate  (cytosol)
   Genes: AK40_RS15890 or WP_000813583.1
   MetaNetX MNXR68647

33. Phosphatidylglycerol synthase (n-C12:0), EC 2.7.8.5
   CDP-1,2-didodecanoylglycerol + Glycerol 3-phosphate → CMP + H+ + Phosphatidylglycerophosphate (didodecanoyl, n-C12:0)  (cytosol)
   Genes: WP_001052973.1 or AK40_RS15675
   MetaNetX MNXR69692

34. phosphatidylglycerol phosphate phosphatase (n-C14:0), EC 3.1.3.27
   H2O + Phosphatidylglycerophosphate (didodecanoyl, n-C12:0) → Phosphatidylglycerol (didodecanoyl, n-C12:0) + phosphate  (cytosol)
   Genes: WP_000665104.1 or (AK40_RS31190 or AK40_RS20795 or AK40_RS08410)
   MetaNetX MNXR69680

35. Phosphatidylserine syntase (n-C12:0), EC 2.7.8.8
   CDP-1,2-didodecanoylglycerol + L-serine → CMP + H+ + phosphatidylserine (didodecanoyl, n-C12:0)  (cytosol)
   Genes: WP_001994628.1 or WP_000285422.1 or AK40_RS29620 or AK40_RS04240
   MetaNetX MNXR69812

36. Phosphatidylserine decarboxylase (n-C12:0), EC 4.1.1.65
   H+ + phosphatidylserine (didodecanoyl, n-C12:0) → CO2 + phosphatidylethanolamine (didodecanoyl, n-C12:0)  (cytosol)
   Genes: AK40_RS18535
   MetaNetX MNXR84034

37. Lysophospholipase L1 (2-acylglycerophosphotidate, n-C12:0), EC 3.1.1.5
   1-acyl-sn-glycerol 3-phosphate(2-) + H2O → laurate + Glycerol 3-phosphate + H+  (cytosol)
   Genes: AK40_RS20785 or AK40_RS06140
   MetaNetX MNXR3269

38. glycerol-3-phosphate acyltransferase (C14:0), EC 2.3.1.15
   Glycerol 3-phosphate + Myristoyl-ACP (n-C14:0ACP) → 1-tetradecanoyl-sn-glycerol 3-phosphate + acyl carrier protein  (cytosol)
   Genes: (WP_001994700.1 or WP_000610858.1) or (AK40_RS16045 and AK40_RS14800)
   MetaNetX MNXR69065

39. 1-tetradecanoyl-sn-glycerol 3-phosphate O-acyltransferase (n-C14:0), EC 2.3.1.51
   1-tetradecanoyl-sn-glycerol 3-phosphate + Myristoyl-ACP (n-C14:0ACP) → acyl carrier protein + 1,2-ditetradecanoyl-sn-glycerol 3-phosphate  (cytosol)
   Genes: AK40_RS08090 or WP_000277772.1 or AK40_RS25780 or WP_000616588.1
   MetaNetX MNXR81582

40. Lysophospholipase L1 (2-acylglycerophosphotidate, n-C14:0), EC 3.1.1.5
   1-tetradecanoyl-sn-glycerol 3-phosphate + H2O → Glycerol 3-phosphate + H+ + tetradecanoate (n-C14:0)  (cytosol)
   Genes: AK40_RS06140 or AK40_RS20785
   MetaNetX MNXR3270

41. glycerol-3-phosphate acyltransferase (C14:1), EC 2.3.1.15
   Glycerol 3-phosphate + cis-tetradec-7-enoyl-[acyl-carrier protein] (n-C14:1) → 1-tetradec-7-enoyl-sn-glycerol 3-phosphate + acyl carrier protein  (cytosol)
   Genes: (WP_000610858.1 or WP_001994700.1) or (AK40_RS16045 and AK40_RS14800)
   MetaNetX MNXR69066

42. 1-tetradec-7-enoyl-sn-glycerol 3-phosphate O-acyltransferase (n-C14:1), EC 2.3.1.51
   1-tetradec-7-enoyl-sn-glycerol 3-phosphate + cis-tetradec-7-enoyl-[acyl-carrier protein] (n-C14:1) → acyl carrier protein + 1,2-ditetradec-7-enoyl-sn-glycerol 3-phosphate  (cytosol)
   Genes: WP_000277772.1 or AK40_RS08090 or AK40_RS25780 or WP_000616588.1
   MetaNetX MNXR68313

43. CDP-diacylglycerol synthetase (n-C14:1), EC 2.7.7.41
   CTP + H+ + 1,2-ditetradec-7-enoyl-sn-glycerol 3-phosphate → CDP-1,2-ditetradec-7-enoylglycerol + Diphosphate  (cytosol)
   Genes: WP_000813583.1 or AK40_RS15890
   MetaNetX MNXR68649

44. Phosphatidylglycerol synthase (n-C14:1), EC 2.7.8.5
   CDP-1,2-ditetradec-7-enoylglycerol + Glycerol 3-phosphate → CMP + H+ + Phosphatidylglycerophosphate (ditetradec-7-enoyl, n-C14:1)  (cytosol)
   Genes: AK40_RS15675 or WP_001052973.1
   MetaNetX MNXR69694

45. phosphatidylglycerol phosphate phosphatase (n-C14:1), EC 3.1.3.27
   H2O + Phosphatidylglycerophosphate (ditetradec-7-enoyl, n-C14:1) → Phosphatidylglycerol (ditetradec-7-enoyl, n-C14:1) + phosphate  (cytosol)
   Genes: WP_000665104.1 or (AK40_RS08410 or AK40_RS20795 or AK40_RS31190)
   MetaNetX MNXR94244

46. Phosphatidylserine syntase (n-C14:1), EC 2.7.8.8
   CDP-1,2-ditetradec-7-enoylglycerol + L-serine → CMP + H+ + phosphatidylserine (ditetradec-7-enoyl, n-C14:1)  (cytosol)
   Genes: WP_001994628.1 or WP_000285422.1 or AK40_RS29620 or AK40_RS04240
   MetaNetX MNXR69814

47. Phosphatidylserine decarboxylase (n-C14:1), EC 4.1.1.65
   H+ + phosphatidylserine (ditetradec-7-enoyl, n-C14:1) → CO2 + phosphatidylethanolamine (ditetradec-7-enoyl, n-C14:1)  (cytosol)
   Genes: AK40_RS18535
   MetaNetX MNXR94266

48. Lysophospholipase L1 (2-acylglycerophosphotidate, n-C14:1), EC 3.1.1.5
   1-tetradec-7-enoyl-sn-glycerol 3-phosphate + H2O → Glycerol 3-phosphate + H+ + tetradecenoate (n-C14:1)  (cytosol)
   Genes: AK40_RS06140 or AK40_RS20785
   MetaNetX MNXR69333

49. glycerol-3-phosphate acyltransferase (C16:0), EC 2.3.1.15
   Glycerol 3-phosphate + Palmitoyl-ACP (n-C16:0ACP) → 1-hexadecanoyl-sn-glycerol 3-phosphate + acyl carrier protein  (cytosol)
   Genes: (WP_001994700.1 or WP_000610858.1) or (AK40_RS14800 and AK40_RS16045)
   MetaNetX MNXR69067

50. palmitoyl-1-acylglycerol-3-phosphate O-acyltransferase, EC 2.3.1.51
   1-hexadecanoyl-sn-glycerol 3-phosphate + Palmitoyl-CoA (n-C16:0CoA) → CoA + 1,2-dihexadecanoyl-sn-glycerol 3-phosphate  (cytosol)
   Genes: WP_000277772.1 or AK40_RS08090 or AK40_RS25780 or WP_000616588.1
   MetaNetX MNXR94332

51. CDP-diacylglycerol synthetase (n-C16:0), EC 2.7.7.41
   CTP + H+ + 1,2-dihexadecanoyl-sn-glycerol 3-phosphate → CDP-1,2-dihexadecanoylglycerol + Diphosphate  (cytosol)
   Genes: WP_000813583.1 or AK40_RS15890
   MetaNetX MNXR82153

52. Phosphatidylglycerol synthase (n-C16:0), EC 2.7.8.5
   CDP-1,2-dihexadecanoylglycerol + Glycerol 3-phosphate → CMP + H+ + Phosphatidylglycerophosphate (dihexadecanoyl, n-C16:0)  (cytosol)
   Genes: AK40_RS15675 or WP_001052973.1
   MetaNetX MNXR69695

53. phosphatidylglycerol phosphate phosphatase (n-C16:0), EC 3.1.3.27
   H2O + Phosphatidylglycerophosphate (dihexadecanoyl, n-C16:0) → Phosphatidylglycerol (dihexadecanoyl, n-C16:0) + phosphate  (cytosol)
   Genes: WP_000665104.1 or (AK40_RS31190 or AK40_RS20795 or AK40_RS08410)
   MetaNetX MNXR69683

54. Phosphatidylserine syntase (n-C16:0), EC 2.7.8.8
   CDP-1,2-dihexadecanoylglycerol + L-serine → CMP + H+ + phosphatidylserine (dihexadecanoyl, n-C16:0)  (cytosol)
   Genes: AK40_RS29620 or WP_000285422.1 or WP_001994628.1 or AK40_RS04240
   MetaNetX MNXR69815

55. Phosphatidylserine decarboxylase (n-C16:0), EC 4.1.1.65
   H+ + phosphatidylserine (dihexadecanoyl, n-C16:0) → CO2 + phosphatidylethanolamine (dihexadecanoyl, n-C16:0)  (cytosol)
   Genes: AK40_RS18535
   MetaNetX MNXR69804

56. 1-hexadecanoyl-sn-glycerol 3-phosphate O-acyltransferase (n-C16:0), EC 2.3.1.51
   1-hexadecanoyl-sn-glycerol 3-phosphate + Palmitoyl-ACP (n-C16:0ACP) → acyl carrier protein + 1,2-dihexadecanoyl-sn-glycerol 3-phosphate  (cytosol)
   Genes: AK40_RS25780 or WP_000277772.1 or AK40_RS08090 or WP_000616588.1
   MetaNetX MNXR81583

57. Lysophospholipase L1 (2-acylglycerophosphotidate, n-C16:0), EC 3.1.1.5
   1-hexadecanoyl-sn-glycerol 3-phosphate + H2O → Glycerol 3-phosphate + H+ + Hexadecanoate (n-C16:0)  (cytosol)
   Genes: AK40_RS20785 or AK40_RS06140
   MetaNetX MNXR69334

58. glycerol-3-phosphate acyltransferase (C16:1), EC 2.3.1.15
   Glycerol 3-phosphate + cis-hexadec-9-enoyl-[acyl-carrier protein] (n-C16:1) → 1-hexadec-9-enoyl-sn-glycerol 3-phosphate + acyl carrier protein  (cytosol)
   Genes: (WP_000610858.1 or WP_001994700.1) or (AK40_RS14800 and AK40_RS16045)
   MetaNetX MNXR82925

59. 1-hexadec-7-enoyl-sn-glycerol 3-phosphate O-acyltransferase (n-C16:1), EC 2.3.1.51
   1-hexadec-9-enoyl-sn-glycerol 3-phosphate + cis-hexadec-9-enoyl-[acyl-carrier protein] (n-C16:1) → acyl carrier protein + 1,2-dihexadec-9-enoyl-sn-glycerol 3-phosphate  (cytosol)
   Genes: WP_000616588.1 or AK40_RS25780 or WP_000277772.1 or AK40_RS08090
   MetaNetX MNXR81585

60. CDP-diacylglycerol synthetase (n-C16:1), EC 2.7.7.41
   CTP + H+ + 1,2-dihexadec-9-enoyl-sn-glycerol 3-phosphate → CDP-1,2-dihexadec-9-enoylglycerol + Diphosphate  (cytosol)
   Genes: WP_000813583.1 or AK40_RS15890
   MetaNetX MNXR68652

61. Phosphatidylglycerol synthase (n-C16:1), EC 2.7.8.5
   CDP-1,2-dihexadec-9-enoylglycerol + Glycerol 3-phosphate → CMP + H+ + Phosphatidylglycerophosphate (dihexadec-9-enoyl, n-C16:1)  (cytosol)
   Genes: AK40_RS15675 or WP_001052973.1
   MetaNetX MNXR69697

62. phosphatidylglycerol phosphate phosphatase (n-C16:1), EC 3.1.3.27
   H2O + Phosphatidylglycerophosphate (dihexadec-9-enoyl, n-C16:1) → Phosphatidylglycerol (dihexadec-9-enoyl, n-C16:1) + phosphate  (cytosol)
   Genes: WP_000665104.1 or (AK40_RS08410 or AK40_RS20795 or AK40_RS31190)
   MetaNetX MNXR69685

63. Phosphatidylserine syntase (n-C16:1), EC 2.7.8.8
   CDP-1,2-dihexadec-9-enoylglycerol + L-serine → CMP + H+ + phosphatidylserine (dihexadec-9-enoyl, n-C16:1)  (cytosol)
   Genes: AK40_RS04240 or AK40_RS29620 or WP_001994628.1 or WP_000285422.1
   MetaNetX MNXR69816

64. Phosphatidylserine decarboxylase (n-C16:1), EC 4.1.1.65
   H+ + phosphatidylserine (dihexadec-9-enoyl, n-C16:1) → CO2 + phosphatidylethanolamine (dihexadec-9enoyl, n-C16:1)  (cytosol)
   Genes: AK40_RS18535
   MetaNetX MNXR84036

65. Lysophospholipase L1 (2-acylglycerophosphotidate, n-C16:1), EC 3.1.1.5
   1-hexadec-9-enoyl-sn-glycerol 3-phosphate + H2O → Glycerol 3-phosphate + H+ + Hexadecenoate (n-C16:1)  (cytosol)
   Genes: AK40_RS20785 or AK40_RS06140
   MetaNetX MNXR80380

66. glycerol-3-phosphate acyltransferase (C18:0), EC 2.3.1.15
   Glycerol 3-phosphate + Octadecanoyl-ACP (n-C18:0ACP) → 1-octadecanoyl-sn-glycerol 3-phosphate + acyl carrier protein  (cytosol)
   Genes: (WP_001994700.1 or WP_000610858.1) or (AK40_RS16045 and AK40_RS14800)
   MetaNetX MNXR82926

67. stearoyl-1-acylglycerol-3-phosphate O-acyltransferase, EC 2.3.1.51
   1-octadecanoyl-sn-glycerol 3-phosphate + Stearoyl-CoA (n-C18:0CoA) → CoA + 1,2-dioctadecanoyl-sn-glycerol 3-phosphate  (cytosol)
   Genes: AK40_RS25780 or WP_000277772.1 or AK40_RS08090 or WP_000616588.1
   MetaNetX MNXR94334

68. CDP-diacylglycerol synthetase (n-C18:0), EC 2.7.7.41
   CTP + H+ + 1,2-dioctadecanoyl-sn-glycerol 3-phosphate → CDP-1,2-dioctadecanoylglycerol + Diphosphate  (cytosol)
   Genes: WP_000813583.1 or AK40_RS15890
   MetaNetX MNXR82154

69. Phosphatidylglycerol synthase (n-C18:0), EC 2.7.8.5
   CDP-1,2-dioctadecanoylglycerol + Glycerol 3-phosphate → CMP + H+ + Phosphatidylglycerophosphate (dioctadecanoyl, n-C18:0)  (cytosol)
   Genes: AK40_RS15675 or WP_001052973.1
   MetaNetX MNXR69698

70. phosphatidylglycerol phosphate phosphatase (n-C18:0), EC 3.1.3.27
   H2O + Phosphatidylglycerophosphate (dioctadecanoyl, n-C18:0) → Phosphatidylglycerol (dioctadecanoyl, n-C18:0) + phosphate  (cytosol)
   Genes: WP_000665104.1 or (AK40_RS31190 or AK40_RS20795 or AK40_RS08410)
   MetaNetX MNXR69686

71. Phosphatidylserine syntase (n-C18:0), EC 2.7.8.8
   CDP-1,2-dioctadecanoylglycerol + L-serine → CMP + H+ + phosphatidylserine (dioctadecanoyl, n-C18:0)  (cytosol)
   Genes: WP_000285422.1 or WP_001994628.1 or AK40_RS29620 or AK40_RS04240
   MetaNetX MNXR69817

72. Phosphatidylserine decarboxylase (n-C18:0), EC 4.1.1.65
   H+ + phosphatidylserine (dioctadecanoyl, n-C18:0) → CO2 + phosphatidylethanolamine (dioctadecanoyl, n-C18:0)  (cytosol)
   Genes: AK40_RS18535
   MetaNetX MNXR69806

73. 1-octadecanoyl-sn-glycerol 3-phosphate O-acyltransferase (n-C18:0), EC 2.3.1.51
   1-octadecanoyl-sn-glycerol 3-phosphate + Octadecanoyl-ACP (n-C18:0ACP) → acyl carrier protein + 1,2-dioctadecanoyl-sn-glycerol 3-phosphate  (cytosol)
   Genes: WP_000277772.1 or AK40_RS08090 or AK40_RS25780 or WP_000616588.1
   MetaNetX MNXR81586

74. Lysophospholipase L1 (2-acylglycerophosphotidate, n-C18:0), EC 3.1.1.5
   1-octadecanoyl-sn-glycerol 3-phosphate + H2O → Glycerol 3-phosphate + H+ + octadecanoate (n-C18:0)  (cytosol)
   Genes: AK40_RS06140 or AK40_RS20785
   MetaNetX MNXR69336

75. glycerol-3-phosphate acyltransferase (C18:1), EC 2.3.1.15
   Glycerol 3-phosphate + cis-octadec-11-enoyl-[acyl-carrier protein] (n-C18:1) → 1-octadec-11-enoyl-sn-glycerol 3-phosphate + acyl carrier protein  (cytosol)
   Genes: (WP_000610858.1 or WP_001994700.1) or (AK40_RS16045 and AK40_RS14800)
   MetaNetX MNXR82928

76. 1-octadec-7-enoyl-sn-glycerol 3-phosphate O-acyltransferase (n-C18:1), EC 2.3.1.51
   1-octadec-11-enoyl-sn-glycerol 3-phosphate + cis-octadec-11-enoyl-[acyl-carrier protein] (n-C18:1) → acyl carrier protein + 1,2-dioctadec-11-enoyl-sn-glycerol 3-phosphate  (cytosol)
   Genes: WP_000277772.1 or AK40_RS08090 or AK40_RS25780 or WP_000616588.1
   MetaNetX MNXR81588

77. CDP-diacylglycerol synthetase (n-C18:1), EC 2.7.7.41
   CTP + H+ + 1,2-dioctadec-11-enoyl-sn-glycerol 3-phosphate → CDP-1,2-dioctadec-11-enoylglycerol + Diphosphate  (cytosol)
   Genes: WP_000813583.1 or AK40_RS15890
   MetaNetX MNXR68654

78. Phosphatidylglycerol synthase (n-C18:1), EC 2.7.8.5
   CDP-1,2-dioctadec-11-enoylglycerol + Glycerol 3-phosphate → CMP + H+ + Phosphatidylglycerophosphate (dioctadec-11-enoyl, n-C18:1)  (cytosol)
   Genes: WP_001052973.1 or AK40_RS15675
   MetaNetX MNXR69699

79. phosphatidylglycerol phosphate phosphatase (n-C18:1), EC 3.1.3.27
   H2O + Phosphatidylglycerophosphate (dioctadec-11-enoyl, n-C18:1) → Phosphatidylglycerol (dioctadec-11-enoyl, n-C18:1) + phosphate  (cytosol)
   Genes: WP_000665104.1 or (AK40_RS31190 or AK40_RS20795 or AK40_RS08410)
   MetaNetX MNXR69687

80. Phosphatidylserine syntase (n-C18:1), EC 2.7.8.8
   CDP-1,2-dioctadec-11-enoylglycerol + L-serine → CMP + H+ + phosphatidylserine (dioctadec-11-enoyl, n-C18:1)  (cytosol)
   Genes: WP_001994628.1 or WP_000285422.1 or AK40_RS29620 or AK40_RS04240
   MetaNetX MNXR69818

81. Phosphatidylserine decarboxylase (n-C18:1), EC 4.1.1.65
   H+ + phosphatidylserine (dioctadec-11-enoyl, n-C18:1) → CO2 + phosphatidylethanolamine (dioctadec-11-enoyl, n-C18:1)  (cytosol)
   Genes: AK40_RS18535
   MetaNetX MNXR69807

82. Lysophospholipase L1 (2-acylglycerophosphotidate, n-C18:1), EC 3.1.1.5
   1-octadec-11-enoyl-sn-glycerol 3-phosphate + H2O → Glycerol 3-phosphate + H+ + octadecenoate (n-C18:1)  (cytosol)
   Genes: AK40_RS20785 or AK40_RS06140
   MetaNetX MNXR69337

83. anteisopentadecanoyl-glycerol-3-phosphate O-acyltransferase, EC 2.3.1.15
   fa4coa,Anteiso-C15:0 CoA Anteisopentadecanoyl-CoA + Glycerol 3-phosphate + H+ → 1-anteisopentadecanoyl-sn-glycerol 3-phosphate (12-methyl-tetradecanoyl, anteiso-C15) + CoA  (cytosol)
   Genes: (WP_001994700.1 or WP_000610858.1) or (AK40_RS14800 and AK40_RS16045)
   MetaNetX MNXR28666

84. anteisopentadecanoyl-1-acylglycerol-3-phosphate O-acyltransferase, EC 2.3.1.51
   1-anteisopentadecanoyl-sn-glycerol 3-phosphate (12-methyl-tetradecanoyl, anteiso-C15) + fa4coa,Anteiso-C15:0 CoA Anteisopentadecanoyl-CoA → CoA + H+ + 1,2-dianteisopentadecanoyl-sn-glycerol 3-phosphate (12-methyl-tetradecanoyl, anteiso-C15)  (cytosol)
   Genes: WP_000616588.1 or AK40_RS25780 or WP_000277772.1 or AK40_RS08090
   MetaNetX MNXR28675

85. anteisopentadecanoyl-phosphatidate cytidylyltransferase, EC 2.7.7.41
   CTP + H+ + 1,2-dianteisopentadecanoyl-sn-glycerol 3-phosphate (12-methyl-tetradecanoyl, anteiso-C15) → CDP-1,2-dianteisopentadecanoylglycerol (12-methyl-tetradecanoyl, anteiso-C15) + Diphosphate  (cytosol)
   Genes: WP_000813583.1 or AK40_RS15890
   MetaNetX MNXR80505

86. anteisopentadecanoyl-CDPdiacylglycerolsn-glycerol-3-phosphate 3-phosphatidyltransferase, EC 2.7.8.5
   CDP-1,2-dianteisopentadecanoylglycerol (12-methyl-tetradecanoyl, anteiso-C15) + Glycerol 3-phosphate → CMP + H+ + Phosphatidylglycerophosphate (12-methyl-tetradecanoyl, anteiso-C15)  (cytosol)
   Genes: AK40_RS15675 or WP_001052973.1
   MetaNetX MNXR28720

87. anteisopentadecanoyl-Phosphatidylglycerophosphate phosphohydrolase, EC 3.1.3.27
   H2O + Phosphatidylglycerophosphate (12-methyl-tetradecanoyl, anteiso-C15) → Phosphatidylglycerol (12-methyl-tetradecanoyl, anteiso-C15) + phosphate  (cytosol)
   Genes: WP_000665104.1 or (AK40_RS31190 or AK40_RS20795 or AK40_RS08410)
   MetaNetX MNXR28726

88. anteisopentadecanoyl-CDPdiacylglycerol-serine O-phosphatidyltransferase, EC 2.7.8.8
   CDP-1,2-dianteisopentadecanoylglycerol (12-methyl-tetradecanoyl, anteiso-C15) + L-serine → CMP + H+ + Phosphatidylserine (12-methyl-tetradecanoyl, anteiso-C15)  (cytosol)
   Genes: AK40_RS29620 or WP_000285422.1 or WP_001994628.1 or AK40_RS04240
   MetaNetX MNXR28687

89. anteisopentadecanoyl-phosphatidylserine decarboxylase, EC 4.1.1.65
   H+ + Phosphatidylserine (12-methyl-tetradecanoyl, anteiso-C15) → CO2 + Phosphatidylethanolamine (12-methyl-tetradecanoyl, anteiso-C15)  (cytosol)
   Genes: AK40_RS18535
   MetaNetX MNXR28693

90. anteisoheptadecanoyl-glycerol-3-phosphate O-acyltransferase, EC 2.3.1.15
   fa12coa,Anteiso-C17:0 CoA Anteisoheptadecanoyl-CoA + Glycerol 3-phosphate → 1-anteisoheptadecanoyl-sn-glycerol 3-phosphate (14-methyl-hexadecanoyl, anteiso-C17) + CoA  (cytosol)
   Genes: (WP_000610858.1 or WP_001994700.1) or (AK40_RS16045 and AK40_RS14800)
   MetaNetX MNXR28663

91. anteisoheptadecanoyl-1-acylglycerol-3-phosphate O-acyltransferase, EC 2.3.1.51
   1-anteisoheptadecanoyl-sn-glycerol 3-phosphate (14-methyl-hexadecanoyl, anteiso-C17) + fa12coa,Anteiso-C17:0 CoA Anteisoheptadecanoyl-CoA → CoA + 1,2-dianteisoheptadecanoyl-sn-glycerol 3-phosphate (14-methyl-hexadecanoyl, anteiso-C17)  (cytosol)
   Genes: WP_000277772.1 or AK40_RS08090 or AK40_RS25780 or WP_000616588.1
   MetaNetX MNXR28671

92. anteisoheptadecanoyl-phosphatidate cytidylyltransferase, EC 2.7.7.41
   CTP + H+ + 1,2-dianteisoheptadecanoyl-sn-glycerol 3-phosphate (14-methyl-hexadecanoyl, anteiso-C17) → CDP-1,2-dianteisoheptadecanoylglycerol (14-methyl-hexadecanoyl, anteiso-C17) + Diphosphate  (cytosol)
   Genes: AK40_RS15890 or WP_000813583.1
   MetaNetX MNXR80502

93. anteisoheptadecanoyl-CDPdiacylglycerolsn-glycerol-3-phosphate 3-phosphatidyltransferase, EC 2.7.8.5
   CDP-1,2-dianteisoheptadecanoylglycerol (14-methyl-hexadecanoyl, anteiso-C17) + Glycerol 3-phosphate → CMP + H+ + Phosphatidylglycerophosphate (14-methyl-hexadecanoyl, anteiso-C17)  (cytosol)
   Genes: AK40_RS15675 or WP_001052973.1
   MetaNetX MNXR28717

94. anteisoheptadecanoyl-Phosphatidylglycerophosphate phosphohydrolase, EC 3.1.3.27
   H2O + Phosphatidylglycerophosphate (14-methyl-hexadecanoyl, anteiso-C17) → Phosphatidylglycerol (14-methyl-hexadecanoyl, anteiso-C17) + phosphate  (cytosol)
   Genes: WP_000665104.1 or (AK40_RS31190 or AK40_RS08410 or AK40_RS20795)
   MetaNetX MNXR28723

95. anteisoheptadecanoyl-CDPdiacylglycerol-serine O-phosphatidyltransferase, EC 2.7.8.8
   CDP-1,2-dianteisoheptadecanoylglycerol (14-methyl-hexadecanoyl, anteiso-C17) + L-serine → CMP + H+ + Phosphatidylserine (14-methyl-hexadecanoyl, anteiso-C17)  (cytosol)
   Genes: AK40_RS04240 or WP_000285422.1 or WP_001994628.1 or AK40_RS29620
   MetaNetX MNXR28684

96. anteisoheptadecanoyl-phosphatidylserine decarboxylase, EC 4.1.1.65
   H+ + Phosphatidylserine (14-methyl-hexadecanoyl, anteiso-C17) → CO2 + Phosphatidylethanolamine (14-methyl-hexadecanoyl, anteiso-C17)  (cytosol)
   Genes: AK40_RS18535
   MetaNetX MNXR28690

97. isotetradecanoyl-glycerol-3-phosphate O-acyltransferase, EC 2.3.1.15
   Glycerol 3-phosphate + H+ + fa1coa,Iso-C14:0 CoA Isotetradecanoyl-CoA → 1-isotetradecanoyl-sn-glycerol 3-phosphate (12-methyl-tridecanoyl, iso-C14) + CoA  (cytosol)
   Genes: (WP_001994700.1 or WP_000610858.1) or (AK40_RS16045 and AK40_RS14800)
   MetaNetX MNXR28664

98. isotetradecanoyl-1-acylglycerol-3-phosphate O-acyltransferase, EC 2.3.1.51
   1-isotetradecanoyl-sn-glycerol 3-phosphate (12-methyl-tridecanoyl, iso-C14) + fa1coa,Iso-C14:0 CoA Isotetradecanoyl-CoA → CoA + H+ + 1,2-diisotetradecanoyl-sn-glycerol 3-phosphate (12-methyl-tridecanoyl, iso-C14)  (cytosol)
   Genes: AK40_RS25780 or AK40_RS08090 or WP_000277772.1 or WP_000616588.1
   MetaNetX MNXR28673

99. isotetradecanoyl-phosphatidate cytidylyltransferase, EC 2.7.7.41
   CTP + H+ + 1,2-diisotetradecanoyl-sn-glycerol 3-phosphate (12-methyl-tridecanoyl, iso-C14) → CDP-1,2-diisotetradecanoylglycerol (12-methyl-tridecanoyl, iso-C14) + Diphosphate  (cytosol)
   Genes: WP_000813583.1 or AK40_RS15890
   MetaNetX MNXR80503

Subsystem: Glycerophospholipid metabolism